Inner Membrane in an organism or community that the file does not name
Subsystem of iECABU_c1320 (pascalaldo/bigg_models_data), a genome-scale metabolic model of an organism or community that the file does not name. It holds 7 reactions and 1 gene.

1. Cyanate transport via proton symport (periplasm)
   H+ [periplasm] + Cyanate [periplasm] -> H+ [cytosol] + Cyanate [cytosol]

2. S-methylmethionine permease (periplasm)
   H+ [periplasm] + S-Methyl-L-methionine [periplasm] -> H+ [cytosol] + S-Methyl-L-methionine [cytosol]

3. 2-O-alpha-mannosyl-D-glycerate transport via PEP:Pyr PTS (periplasm)
   Phosphoenolpyruvate [cytosol] + 2(alpha-D-Mannosyl)-D-glycerate [periplasm] -> Pyruvate [cytosol] + 2(alpha-D-Mannosyl-6-phosphate)-D-glycerate [cytosol]

4. psicoselysine transport via proton symport (periplasm)
   H+ [periplasm] + psicoselysine [periplasm] -> psicoselysine [cytosol] + H+ [cytosol]

5. Indole transport via proton symport; irreversible (periplasm)
   Indole [cytosol] + H+ [cytosol] -> H+ [periplasm] + Indole [periplasm]
   Genes: ECABU_c05450

6. 3-(3-hydroxyphenyl)propionate transport via proton symport; reversible (periplasm)
   H+ [periplasm] + 3-(3-hydroxy-phenyl)propionate [periplasm] <-> 3-(3-hydroxy-phenyl)propionate [cytosol] + H+ [cytosol]

7. 3-hydroxycinnamic acid transport via proton symport; reversible (periplasm)
   3-hydroxycinnamic acid [periplasm] + H+ [periplasm] <-> 3-hydroxycinnamic acid [cytosol] + H+ [cytosol]